Cardiolipin Biosynthesis CL(10:0/15:0/16:0/23:1(9Z)) (SMP0004005, PW004803)

Organism: Saccharomyces cerevisiae
Category: Metabolite Pathway / Metabolic

Summary
The biosynthesis of cardiolipin (CL) begins in the endoplasmic reticulum. Glycerone phosphate interacts with an NADPH resulting in the release of NADP and glycerol 3-phosphate. Glycerol 3-phosphate reacts with glycerol-3-phosphate O-acyltransferase resulting in the release of 1-acyl-sn-glycerol 3-phosphate (lysophosphatidic acid or LysoPA). The resulting compound reacts with an acyl-CoA via lysophosphatidate acyltransferase, resulting in the release of a phosphatidic acid (PA or 1,2-diacyl-sn-glycerol 3-phosphate). Phosphatidic acid is transported to the mitochondrial outer membrane. Once in, it gets transported into the mitochondrial inner membrane. The phosphatidic acid reacts with cytidine triphosphate through a phosphatidate cytidyltransferase resulting in the release of a CDP-diacylglycerol (CDP-DG). The resulting compound reacts with a glycerol 3-phosphate through a CDP-diacylglycerol-glycerol-3-phosphate 3-phosphatidyltransferase resulting in the release of cytidine monophosphate and phosphatidylglycerophosphate (PGP). PGP reacts with phosphatidylglycerophosphatase GEP4 resulting in the release of phosphatidylglycerol (PG). PG reacts with a CDP-DG through a cardiolipin synthase resulting in the release of CL and cytidine monophosphate. Cardiolipin remodelling begins with the removal of an acyl chain to form 1-monolysocardiolipin (1-MLCL) via the lipase Cld1p. This is followed by the enzyme Taz1p transferring an acyl chain from a phospholipid (e.g. phosphatidylcholine) to reform cardiolipin.

Reactions
1. Hydrogen Ion + Glycerone phosphate + NADPH => NADP + Glycerol 3-phosphate
2. (2E)-Hexadecenoyl-CoA + Glycerol 3-phosphate => Coenzyme A + 1-palmitoylglycerol 3-phosphate; catalyst: Glycerol-3-phosphate O-acyltransferase (GPT2, SCT1)
3. Palmityl-CoA + 1-palmitoylglycerol 3-phosphate => Coenzyme A + PA(10:0/15:0); catalyst: oleoyl-CoA: lysophosphatidate acyltransferase (LOA1, ALE1, TGL4, SLC1, TGL5)
4. Transport: PA(10:0/15:0) [Endoplasmic Reticulum] => PA(10:0/15:0) [Mitochondrial Outer Membrane]; transporter: ERMES COMPLEX (MMM1, MDM12, MDM10, MDM34)
5. Transport: PA(10:0/15:0) [Mitochondrial Outer Membrane] => PA(10:0/15:0) [Inner Membrane]; transporter: Ups1/Mdm35p heterodimer (UPS1, MDM35)
6. PA(10:0/15:0) + Cytidine triphosphate + Hydrogen Ion => CDP-DG(10:0/15:0) + Pyrophosphate; catalyst: Phosphatidate cytidylyltransferase (CDS1, TAM41); EC 2.7.7.41
7. CDP-DG(10:0/15:0) + Glycerol 3-phosphate => Cytidine monophosphate + PGP(16:0/16:0) + Hydrogen Ion; catalyst: CDP-diacylglycerol--glycerol-3-phosphate 3-phosphatidyltransferase (PGS1); EC 2.7.8.5
8. Water + PGP(16:0/16:0) => PG(16:0/16:0) + Phosphate; catalyst: Phosphatidylglycerophosphatase GEP4, mitochondrial (GEP4); EC 3.1.3.27
9. PG(16:0/16:0) + CDP-DG(16:0/23:1(9Z)) => Cytidine monophosphate + CL(10:0/15:0/16:0/23:1(9Z)) + Hydrogen Ion; catalyst: Cardiolipin synthase (CMP-forming) (CRD1); EC 2.7.8.41
10. CL(10:0/15:0/16:0/23:1(9Z)) => CL(10:0/15:0/16:0/23:1(9Z)) (the change is not specified)
11. CL(10:0/15:0/16:0/23:1(9Z)) => 1-MLCL(0:0/16:0/16:0/16:0); catalyst: lipase Cldp1 (CENPK1137D_3078)
12. 1-MLCL(0:0/16:0/16:0/16:0) => 2-MLCL(16:0/16:0/16:0/0:0)
13. 2-MLCL(16:0/16:0/16:0/0:0) => 2-MLCL(16:0/16:0/16:0/0:0) (the change is not specified)
14. 2-MLCL(16:0/16:0/16:0/0:0) => CL(10:0/15:0/16:0/23:1(9Z)); catalyst: transacylase Taz1p (CENPK1137D_1833)

Proteins
Glycerol-3-phosphate O-acyltransferase 2 (GPT2, P36148); Glycerol-3-phosphate O-acyltransferase 1 (SCT1, P32784); acyl-CoA:lyso-phospholipid acyltransferase (ALE1, Q08548); Probable 1-acyl-sn-glycerol-3-phosphate acyltransferase (SLC1, P33333); Lipase 4 (TGL4, P36165); Lysophosphatidic acid:oleoyl-CoA acyltransferase 1 (LOA1, Q06508); Lipase 5 (TGL5, Q12043); CDP-diacylglycerol--glycerol-3-phosphate 3-phosphatidyltransferase (PGS1, P25578); Phosphatidate cytidylyltransferase, mitochondrial (TAM41, P53230); Phosphatidylglycerophosphatase GEP4, mitochondrial (GEP4, P38812); Protein UPS1, mitochondrial (UPS1, Q05776); Mitochondrial distribution and morphology protein 34 (MDM34, P53083); Phosphatidate cytidylyltransferase (CDS1, P38221); Mitochondrial distribution and morphology protein 35 (MDM35, O60200); Maintenance of mitochondrial morphology protein 1 (MMM1, P41800); Mitochondrial distribution and morphology protein 10 (MDM10, P18409); Mitochondrial distribution and morphology protein 12 (MDM12, Q92328); Cardiolipin synthase (CMP-forming) (CRD1, Q07560); lipase Cldp1 (CENPK1137D_3078, N1P9W4); transacylase Taz1p (CENPK1137D_1833, N1NWI7)

Metabolites
(2E)-Hexadecenoyl-CoA; 1-MLCL(0:0/16:0/16:0/16:0); 1-palmitoylglycerol 3-phosphate; 2-MLCL(16:0/16:0/16:0/0:0); CDP-DG(10:0/15:0); CDP-DG(16:0/23:1(9Z)); CL(10:0/15:0/16:0/23:1(9Z)); Coenzyme A; Cytidine monophosphate; Cytidine triphosphate; Glycerol 3-phosphate; Glycerone phosphate; Hydrogen Ion; NADP; NADPH; PA(10:0/15:0); PG(16:0/16:0); PGP(16:0/16:0); Palmityl-CoA; Phosphate; Pyrophosphate; Water

References
PMID 8196651, PMID 7961476, PMID 15210723, PMID 7476212, PMID 8789261, PMID 9169874, PMID 11544256, PMID 8196765, PMID 24374639, PMID 7608137, PMID 1332308, PMID 8972579, PMID 8203164